EMBL GEMs Bdellovibrio bacteriovorus HD100: Transport
Organism: Bdellovibrio bacteriovorus HD100
42 reactions and 31 genes.
The model file names no subsystems; reactions are grouped by the subsystem or pathway that their identifiers have in BiGG, VMH, KEGG or MetaCyc, so a group may be only a fragment of its pathway.

1. 2 Phosphoglycolate transport inout via proton symport (2PGLYCt6)
   H+ [extracellular space] + 2-Phosphoglycolate [extracellular space] ⇌ 2-Phosphoglycolate [cytosol] + H+ [cytosol]

2. 5 Methylthio D ribose transport inout via proton symport (5MTRt2)
   5-Methylthio-D-ribose [extracellular space] + H+ [extracellular space] ⇌ 5-Methylthio-D-ribose [cytosol] + H+ [cytosol]

3. L-alanine transport via ABC system (ALAabc)
   ATP [cytosol] + H2O [cytosol] + L-Alanine [extracellular space] → ADP [cytosol] + L-Alanine [cytosol] + H+ [cytosol] + Phosphate [cytosol]
   Genes: BD_RS15475 [WP_011165721_1] and BD_RS15480 [WP_011165722_1] and BD_RS15485 [WP_011165723_1] and BD_RS15495 [WP_011165725_1] and WP_080559012.1

4. L asparagine reversible transport via proton symport (ASNt2r)
   L-Asparagine [extracellular space] + H+ [extracellular space] ⇌ L-Asparagine [cytosol] + H+ [cytosol]

5. Calcium efflux  via ABC system (CA2abc1), EC 3.6.3, 3.6.3.8
   ATP [cytosol] + Calcium [cytosol] + H2O [cytosol] → ADP [cytosol] + H+ [cytosol] + Phosphate [cytosol] + Calcium [extracellular space]
   Genes: BD_RS04230 [WP_011163461_1]

6. Calcium transport inout via proton antiporter (CAt4)
   Calcium [cytosol] + H+ [extracellular space] ⇌ H+ [cytosol] + Calcium [extracellular space]
   Genes: BD_RS09755 [WP_011164577_1]

7. Cadminum transport out via antiport (CD2t4)
   Cadmium [cytosol] + H+ [extracellular space] + Potassium [extracellular space] → H+ [cytosol] + Potassium [cytosol] + Cadmium [extracellular space]
   Genes: BD_RS10120 [WP_011164649_1]

8. Copper export via ATPase (Cut1), EC 3.6.3.4
   ATP [cytosol] + Cu2+ [cytosol] + H2O [cytosol] → ADP [cytosol] + H+ [cytosol] + Phosphate [cytosol] + Cu2+ [extracellular space]
   Genes: BD_RS10160 [WP_011164657_1] or BD_RS10490 [WP_011164723_1]

9. Iron (II) transport via ABC system (FE2abc)
   ATP [cytosol] + H2O [cytosol] + Fe2+ [extracellular space] → ADP [cytosol] + Fe2+ [cytosol] + H+ [cytosol] + Phosphate [cytosol]
   Genes: feoB [WP_011164322_1] or era [WP_011164395_1]

10. Folate transport via proton simport (FOLt)
   H+ [extracellular space] + Folate [extracellular space] ⇌ H+ [cytosol] + Folate [cytosol]

11. Fumarate reversible transport via symport (FUMt2r)
   Fumarate [extracellular space] + H+ [extracellular space] ⇌ Fumarate [cytosol] + H+ [cytosol]
   Genes: BD_RS08580 [WP_011164342_1]

12. Galactitol transport via PEP:Pyr PTS (GALTpts)
   Phosphoenolpyruvate [cytosol] + Galactitol [extracellular space] → Galactitol 1-phosphate [cytosol] + Pyruvate [cytosol]

13. L-glutamate transport via ABC system (GLUabc), EC 3.6.3.21
   ATP [cytosol] + H2O [cytosol] + L-Glutamate [extracellular space] → ADP [cytosol] + L-Glutamate [cytosol] + H+ [cytosol] + Phosphate [cytosol]
   Genes: BD_RS03765 [WP_011163374_1] and BD_RS03770 [WP_011163375_1]

14. L glutamate transport via proton symport  reversible (GLUt2r)
   L-Glutamate [extracellular space] + H+ [extracellular space] ⇌ L-Glutamate [cytosol] + H+ [cytosol]
   Genes: gltS [WP_011165019_1]

15. Na+/glutamate symport (GLUt4)
   L-Glutamate [extracellular space] + Sodium [extracellular space] → L-Glutamate [cytosol] + Sodium [cytosol]
   Genes: gltS [WP_011165019_1]

16. Glycerol-3-phosphate : phosphate antiporter (GLYC3Pt6)
   Phosphate [cytosol] + Glycerol 3-phosphate [extracellular space] → Glycerol 3-phosphate [cytosol] + Phosphate [extracellular space]
   Genes: BD_RS09835 [WP_011164593_1]

17. Hexadecanoate transport via proton symport (HDCAt2pp)
   H+ [periplasm] + Hexadecanoate (n-C16:0) [periplasm] → H+ [cytosol] + Hexadecanoate (n-C16:0) [cytosol]
   Genes: WP_038451546.1

18. Hexanesulfonate transport via ABC system (HEXSabc)
   ATP [cytosol] + H2O [cytosol] + Hexanesulfonate [extracellular space] → ADP [cytosol] + H+ [cytosol] + Phosphate [cytosol] + Hexanesulfonate [cytosol]
   Genes: WP_011164472.1 and BD_RS12575 [WP_011165140_1] and BD_RS12570 [WP_038450002_1]

19. L histidine reversible transport via proton symport (HISt2r)
   H+ [extracellular space] + L-Histidine [extracellular space] ⇌ H+ [cytosol] + L-Histidine [cytosol]

20. Ydroxyphenylacetate transport in via proton symporter (HPACt2r)
   H+ [extracellular space] + 4-Hydroxyphenylacetate [extracellular space] ⇌ H+ [cytosol] + 4-Hydroxyphenylacetate [cytosol]

21. L-isoleucine transport via ABC system (ILEabc)
   ATP [cytosol] + H2O [cytosol] + L-Isoleucine [extracellular space] → ADP [cytosol] + H+ [cytosol] + L-Isoleucine [cytosol] + Phosphate [cytosol]
   Genes: BD_RS15475 [WP_011165721_1] and BD_RS15480 [WP_011165722_1] and BD_RS15485 [WP_011165723_1] and BD_RS15495 [WP_011165725_1] and WP_080559012.1

22. L-leucine transport via ABC system (LEUabc)
   ATP [cytosol] + H2O [cytosol] + L-Leucine [extracellular space] → ADP [cytosol] + H+ [cytosol] + L-Leucine [cytosol] + Phosphate [cytosol]
   Genes: BD_RS15475 [WP_011165721_1] and BD_RS15480 [WP_011165722_1] and BD_RS15485 [WP_011165723_1] and BD_RS15495 [WP_011165725_1] and WP_080559012.1

23. L LACt3 (L_LACt3)
   L-Lactate [cytosol] + H+ [extracellular space] → H+ [cytosol] + L-Lactate [extracellular space]
   Genes: BD_RS16880 [WP_011166004_1]

24. L malate reversible transport via proton symport (MALt2r)
   H+ [extracellular space] + L-Malate [extracellular space] ⇌ H+ [cytosol] + L-Malate [cytosol]
   Genes: BD_RS08580 [WP_011164342_1]

25. Magnesium transport in/out via permease (no H+) (MGt5)
   Magnesium [extracellular space] → Magnesium [cytosol]
   Genes: BD_RS04745 [WP_011163564_1] or mgtE [WP_011164945_1]

26. Methanesulfonate transport via ABC system (MSO3abc)
   ATP [cytosol] + H2O [cytosol] + Methanesulfonate [extracellular space] → ADP [cytosol] + H+ [cytosol] + Methanesulfonate [cytosol] + Phosphate [cytosol]
   Genes: WP_011164472.1 and BD_RS12575 [WP_011165140_1] and BD_RS12570 [WP_038450002_1]

27. Nickel transport via ABC system (NIabc), EC 3.6.3.24
   ATP [cytosol] + H2O [cytosol] + Nickel [extracellular space] → ADP [cytosol] + H+ [cytosol] + Nickel [cytosol] + Phosphate [cytosol]

28. O-antigen unit (O5) translocase (OAO5t3pp)
   H+ [periplasm] + Undecaprenyl diphosphate galactose-rhamnose-mannose-abequose-acetyl [cytosol] → H+ [cytosol] + Undecaprenyl diphosphate galactose-rhamnose-mannose-abequose-acetyl [periplasm]

29. O-antigen unit (O5) translocase (OAO5t3ex)
   Undecaprenyl diphosphate galactose-rhamnose-mannose-abequose-acetyl [periplasm] → Undecaprenyl diphosphate galactose-rhamnose-mannose-abequose-acetyl [extracellular space]

30. Octadecanoate transport via proton symport (OCDCAt2pp)
   H+ [periplasm] + Octadecanoate (n-C18:0) [periplasm] → H+ [cytosol] + Octadecanoate (n-C18:0) [cytosol]

31. Octadecenoate transport via proton symport (OCDCEAt2pp)
   H+ [periplasm] + Octadecenoate (n-C18:1) [periplasm] → H+ [cytosol] + Octadecenoate (n-C18:1) [cytosol]

32. Phosphate transport via ABC system (PIabc), EC 3.6.3.27
   ATP [cytosol] + H2O [cytosol] + Phosphate [extracellular space] → ADP [cytosol] + H+ [cytosol] + 2 Phosphate [cytosol]
   Genes: pstB [WP_011164136_1]

33. Phosphate transport in/out via three Na+ symporter (PIt7)
   3 Sodium [extracellular space] + Phosphate [extracellular space] → 3 Sodium [cytosol] + Phosphate [cytosol]
   Genes: BD_RS10145 [WP_011164654_1]

34. Inorganic diphosphatase (sodium translocation) (PPANA)
   H2O [cytosol] + Sodium [cytosol] + Diphosphate [cytosol] → H+ [cytosol] + 2 Phosphate [cytosol] + Sodium [extracellular space]
   Genes: BD_RS07815 [WP_011164186_1]

35. Putrescine transport via ABC system (PTRCabc), EC 3.6.3.31
   ATP [cytosol] + H2O [cytosol] + Putrescine [extracellular space] → ADP [cytosol] + H+ [cytosol] + Phosphate [cytosol] + Putrescine [cytosol]
   Genes: BD_RS06445 [WP_011163910_1] and BD_RS06450 [WP_011163911_1] and WP_038448764.1 and WP_080558987.1

36. Spermidine transport via ABC system (SPMDabc), EC 3.6.3.31
   ATP [cytosol] + H2O [cytosol] + Spermidine [extracellular space] → ADP [cytosol] + H+ [cytosol] + Phosphate [cytosol] + Spermidine [cytosol]
   Genes: BD_RS06445 [WP_011163910_1] and BD_RS06450 [WP_011163911_1] and WP_038448764.1 and WP_080558987.1

37. Sulfur diffusion (St)
   Sulfur [extracellular space] ⇌ Sulfur [cytosol]
   Genes: none (spontaneous)

38. Taurine transport via ABC system (TAURabc), EC 3.6.3.36
   ATP [cytosol] + H2O [cytosol] + Taurine [extracellular space] → ADP [cytosol] + H+ [cytosol] + Phosphate [cytosol] + Taurine [cytosol]
   Genes: WP_011164472.1 and BD_RS12575 [WP_011165140_1] and BD_RS12570 [WP_038450002_1]

39. L tryptophan reversible transport via proton symport (TRPt2r)
   H+ [extracellular space] + L-Tryptophan [extracellular space] ⇌ H+ [cytosol] + L-Tryptophan [cytosol]

40. Urate permease (URATEt_1)
   H+ [extracellular space] + Urate [extracellular space] ⇌ H+ [cytosol] + Urate [cytosol]

41. L-valine transport via ABC system (VALabc)
   ATP [cytosol] + H2O [cytosol] + L-Valine [extracellular space] → ADP [cytosol] + H+ [cytosol] + Phosphate [cytosol] + L-Valine [cytosol]
   Genes: BD_RS15475 [WP_011165721_1] and BD_RS15480 [WP_011165722_1] and BD_RS15485 [WP_011165723_1] and BD_RS15495 [WP_011165725_1] and WP_080559012.1

42. Zinc transport out via antiport (ZN2t4)
   Zinc [cytosol] + H+ [extracellular space] + Potassium [extracellular space] → H+ [cytosol] + Potassium [cytosol] + Zinc [extracellular space]
   Genes: BD_RS10120 [WP_011164649_1]

Genes: BD_RS15475, BD_RS15480, BD_RS15485, BD_RS15495, WP_080559012.1, BD_RS04230, BD_RS09755, BD_RS10120, BD_RS10160, BD_RS10490, feoB, era, BD_RS08580, BD_RS03765, BD_RS03770, gltS, BD_RS09835, WP_038451546.1, WP_011164472.1, BD_RS12575, BD_RS12570, BD_RS16880, BD_RS04745, mgtE, pstB, BD_RS10145, BD_RS07815, BD_RS06445, BD_RS06450, WP_038448764.1, WP_080558987.1